A KEGG organism pathway
Organism: Bacteroides fragilis NCTC 9343 (Prokaryotes > Bacteria > Bacteroidota > Bacteroides) (part 2 of 2)
Genes are placed on KEGG's reference pathway by orthology. The organism may not use every step.

Further reactions:
2-Hydroxyethylphosphonate <=> Cytidine 5'-{[hydroxy(2-hydroxyethyl)phosphonoyl]phosphate}. 2-Hydroxyethylphosphonate + CTP <=> Cytidine 5'-{[hydroxy(2-hydroxyethyl)phosphonoyl]phosphate} + Diphosphate (R12498, EC 2.7.7.104). Catalysed by phosphoenolpyruvate phosphomutase / 2-hydroxyethylphosphonate cytidylyltransferase: aepX.
ADP-glucose <=> Amylose. ADP-glucose + Amylose <=> ADP + Amylose (R02421, EC 2.4.1.21). Catalysed by starch synthase: BF9343_0884.
Amylose <=> Starch (R02110, EC 2.4.1.18). Catalysed by 1,4-alpha-glucan branching enzyme: BF9343_2253.
L-Arogenate <=> L-Phenylalanine. L-Arogenate <=> L-Phenylalanine + H2O + CO2 (R00691, EC 4.2.1.51). Catalysed by prephenate dehydratase: BF9343_3614.
trans,trans-Farnesyl diphosphate <=> di-trans,poly-cis-Undecaprenyl diphosphate. trans,trans-Farnesyl diphosphate + 8 Isopentenyl diphosphate <=> di-trans,poly-cis-Undecaprenyl diphosphate + 8 Diphosphate (R06447, EC 2.5.1.31). Catalysed by undecaprenyl diphosphate synthase: uppS (BF9343_0432).
trans,trans-Farnesyl diphosphate <=> all-trans-Octaprenyl diphosphate. trans,trans-Farnesyl diphosphate + 5 Isopentenyl diphosphate <=> all-trans-Octaprenyl diphosphate + 5 Diphosphate (R09248, EC 2.5.1.90). Catalysed by octaprenyl-diphosphate synthase: BF9343_0104.
Acyl-carrier protein + Malonyl-CoA <=> Malonyl-[acyl-carrier protein]. Malonyl-CoA + Acyl-carrier protein <=> CoA + Malonyl-[acyl-carrier protein] (R01626, EC 2.3.1.39). Catalysed by [acyl-carrier-protein] S-malonyltransferase: fabD (BF9343_2269).
Acetyl-CoA <=> Malonyl-CoA. ATP + Acetyl-CoA + HCO3- <=> ADP + Orthophosphate + Malonyl-CoA (R00742, EC 6.4.1.2). Catalysed by acetyl-CoA carboxylase, biotin carboxylase subunit: accC1 (BF9343_1544), accC2 (BF9343_3250).
Acetate <=> Acetyl-CoA. ATP + Acetate + CoA <=> AMP + Diphosphate + Acetyl-CoA (R00235, EC 6.2.1.1). Catalysed by acetyl-CoA synthetase: BF9343_0456.
cis-beta-D-Glucosyl-2-hydroxycinnamate <=> cis-2-Hydroxycinnamate. cis-beta-D-Glucosyl-2-hydroxycinnamate + H2O <=> cis-2-Hydroxycinnamate + D-Glucose (R04998, EC 3.2.1.21). Catalysed by beta-glucosidase: BF9343_0274, BF9343_0331, BF9343_0723, BF9343_0731, BF9343_0822, BF9343_2813, BF9343_2818, bglX (BF9343_4062).
Malonyl-CoA <=> Dodecanoyl-[acyl-carrier protein]. Malonyl-CoA + Acetyl-CoA <=> Dodecanoyl-[acyl-carrier protein] (R11671). Catalysed by 3-oxoacyl-[acyl-carrier protein] reductase: fabG (BF9343_3828); enoyl-[acyl-carrier protein] reductase I: BF9343_0856; [acyl-carrier-protein] S-malonyltransferase: fabD.
L-Aspartate <=> Oxaloacetate. L-Aspartate + 2-Oxoglutarate <=> Oxaloacetate + L-Glutamate (R00355, EC 2.6.1.1). Catalysed by aspartate aminotransferase: aspC1, BF9343_1521, aspC2.
Oxaloacetate <=> Phosphoenolpyruvate. ATP + Oxaloacetate <=> ADP + Phosphoenolpyruvate + CO2 (R00341, EC 4.1.1.49). Catalysed by phosphoenolpyruvate carboxykinase (ATP): pckA (BF9343_4134).
Pyruvate <=> Phosphoenolpyruvate. ATP + Pyruvate <=> ADP + Phosphoenolpyruvate (R00200, EC 2.7.1.40). Catalysed by pyruvate kinase: pyk (BF9343_4166).
Pyruvate <=> Acetyl-CoA. Pyruvate + CoA + NAD+ <=> Acetyl-CoA + CO2 + NADH + H+ (R00209, EC 1.2.1.104). Catalysed by dihydrolipoyl dehydrogenase: pdhD, lpd.
Pyruvate <=> Acetyl-CoA. 2 Reduced ferredoxin + Acetyl-CoA + CO2 + 2 H+ <=> 2 Oxidized ferredoxin + Pyruvate + CoA (R01196, EC 1.2.7.1, 1.2.7.11). Catalysed by 2-oxoglutarate/2-oxoacid ferredoxin oxidoreductase subunit alpha: BF9343_1575, porA (BF9343_4129); 2-oxoglutarate/2-oxoacid ferredoxin oxidoreductase subunit beta: BF9343_1573, porB (BF9343_4130); pyruvate-ferredoxin/flavodoxin oxidoreductase: nifJ (BF9343_3082).
L-Tyrosine <=> 3-(4-Hydroxyphenyl)pyruvate. L-Tyrosine + 2-Oxoglutarate <=> 3-(4-Hydroxyphenyl)pyruvate + L-Glutamate (R00734, EC 2.6.1.1, 2.6.1.9). Catalysed by aspartate aminotransferase: aspC1, BF9343_1521, aspC2; histidinol-phosphate aminotransferase: BF9343_2942.
Dimethylallyl diphosphate <=> tRNA containing 6-isopentenyladenosine. Dimethylallyl diphosphate + tRNA adenine <=> Diphosphate + tRNA containing 6-isopentenyladenosine (R01122, EC 2.5.1.75). Catalysed by tRNA dimethylallyltransferase: miaA (BF9343_0787), BF9343_0899.
Dimethylallyl diphosphate <=> 1-Hydroxy-2-methyl-2-butenyl 4-diphosphate. Dimethylallyl diphosphate + 2 Oxidized ferredoxin + H2O <=> 1-Hydroxy-2-methyl-2-butenyl 4-diphosphate + 2 Reduced ferredoxin + 2 H+ (R08210, EC 1.17.7.4). Catalysed by 4-hydroxy-3-methylbut-2-en-1-yl diphosphate reductase: BF9343_3443.
L-Histidine <=> Histamine. L-Histidine <=> Histamine + CO2 (R01167, EC 4.1.1.22). Catalysed by histidine decarboxylase: BF9343_1349.
2-Oxoglutarate <=> Succinyl-CoA. 2 Reduced ferredoxin + Succinyl-CoA + CO2 + 2 H+ <=> 2 Oxidized ferredoxin + 2-Oxoglutarate + CoA (R01197, EC 1.2.7.11, 1.2.7.3). Catalysed by 2-oxoglutarate/2-oxoacid ferredoxin oxidoreductase subunit alpha: BF9343_1575, porA; 2-oxoglutarate/2-oxoacid ferredoxin oxidoreductase subunit beta: BF9343_1573, porB; 2-oxoglutarate ferredoxin oxidoreductase subunit delta: BF9343_1576; 2-oxoglutarate ferredoxin oxidoreductase subunit gamma: BF9343_1572.
2-Oxoglutarate <=> Succinyl-CoA. 2-Oxoglutarate + CoA + NAD+ <=> Succinyl-CoA + CO2 + NADH + H+ (R08549, EC 1.2.1.105). Catalysed by dihydrolipoyl dehydrogenase: pdhD, lpd; 2-oxoglutarate dehydrogenase E2 component (dihydrolipoamide succinyltransferase): BF9343_1554.
L-Glutamate <=> 2-Oxoglutarate. 2 L-Glutamate + NADP+ <=> L-Glutamine + 2-Oxoglutarate + NADPH + H+ (R00114, EC 1.4.1.13). Catalysed by glutamate synthase (NADPH) small chain: BF9343_0887.
L-Glutamate <=> L-Glutamyl 5-phosphate. ATP + L-Glutamate <=> ADP + L-Glutamyl 5-phosphate (R00239, EC 2.7.2.11). Catalysed by glutamate 5-kinase: proB (BF9343_0426).
N-Acetyl-L-glutamate <=> N-Acetyl-L-glutamate 5-phosphate. ATP + N-Acetyl-L-glutamate <=> ADP + N-Acetyl-L-glutamate 5-phosphate (R02649, EC 2.7.2.8). Catalysed by acetylglutamate kinase: BF9343_0195.
Uroporphyrinogen I <=> Coproporphyrinogen I. Uroporphyrinogen I <=> Coproporphyrinogen I + 4 CO2 (R04972, EC 4.1.1.37). Catalysed by uroporphyrinogen decarboxylase: BF9343_2814.
Coproporphyrinogen III <=> Coproporphyrin III. Coproporphyrinogen III + 3 Oxygen <=> Coproporphyrin III + 3 Hydrogen peroxide (R04178, EC 1.3.3.15). Catalysed by protoporphyrinogen/coproporphyrinogen III oxidase: BF9343_1900.
3-Phospho-D-glycerate <=> 3-Phospho-D-glyceroyl phosphate. ATP + 3-Phospho-D-glycerate <=> ADP + 3-Phospho-D-glyceroyl phosphate (R01512, EC 2.7.2.3). Catalysed by phosphoglycerate kinase: pgk (BF9343_3021).
3-Phospho-D-glycerate <=> 3-Phosphonooxypyruvate. 3-Phospho-D-glycerate + NAD+ <=> 3-Phosphonooxypyruvate + NADH + H+ (R01513, EC 1.1.1.95). Catalysed by D-3-phosphoglycerate dehydrogenase / 2-oxoglutarate reductase: serA (BF9343_1989).
L-Serine <=> Pyruvate. L-Serine <=> Pyruvate + Ammonia (R00220, EC 4.3.1.17). Catalysed by L-serine dehydratase: tdcG (BF9343_1155).
L-Serine <=> O-Phospho-L-serine. O-Phospho-L-serine + H2O <=> L-Serine + Orthophosphate (R00582, EC 3.1.3.3). Catalysed by phosphoserine phosphatase: BF9343_2306.
O-Phospho-L-serine <=> 3-Phosphonooxypyruvate. O-Phospho-L-serine + 2-Oxoglutarate <=> 3-Phosphonooxypyruvate + L-Glutamate (R04173, EC 2.6.1.52). Catalysed by phosphoserine aminotransferase: serC (BF9343_1988).
L-Cystathionine <=> L-Homocysteine. L-Cystathionine + H2O <=> L-Homocysteine + Ammonia + Pyruvate (R01286, EC 4.4.1.13). Catalysed by cysteine-S-conjugate beta-lyase: BF9343_0872, BF9343_2046.
L-Homocysteine <=> L-Methionine. 5-Methyltetrahydrofolate + L-Homocysteine <=> Tetrahydrofolate + L-Methionine (R00946, EC 2.1.1.13). Catalysed by 5-methyltetrahydrofolate--homocysteine methyltransferase: metH (BF9343_2953).
2-(2'-Methylthio)ethylmalic acid <=> 3-(2'-Methylthio)ethylmalic acid (R08620, EC 4.2.1.170). Catalysed by 3-isopropylmalate/(R)-2-methylmalate dehydratase large subunit: leuC.
2-Oxo-5-methylthiopentanoic acid <=> Homomethionine. 2-Oxo-5-methylthiopentanoic acid + L-Amino acid <=> Homomethionine + 2-Oxo acid (R08622, EC 2.6.1.-). Catalysed by branched-chain amino acid aminotransferase: BF9343_3671.
2-Phospho-D-glycerate <=> Phosphoenolpyruvate. 2-Phospho-D-glycerate <=> Phosphoenolpyruvate + H2O (R00658, EC 4.2.1.11). Catalysed by enolase 1/2/3: eno (BF9343_1096).
2-Phospho-D-glycerate <=> 3-Phospho-D-glycerate (R01518, EC 5.4.2.11, 5.4.2.12). Catalysed by 2,3-bisphosphoglycerate-dependent phosphoglycerate mutase: gpmA (BF9343_3005); 2,3-bisphosphoglycerate-independent phosphoglycerate mutase: gpmI (BF9343_0237); 2,3-bisphosphoglycerate-independent phosphoglycerate mutase: BF9343_0534.
Ammonia <=> L-Glutamine. L-Glutamine + H2O <=> L-Glutamate + Ammonia (R00256, EC 3.5.1.2, 6.3.5.5). Catalysed by glutaminase: glsA (BF9343_0383); carbamoyl-phosphate synthase large subunit: carB1, carB2; carbamoyl-phosphate synthase small subunit: carA.
L-Proline <=> (S)-1-Pyrroline-5-carboxylate. L-Proline + NAD+ <=> (S)-1-Pyrroline-5-carboxylate + NADH + H+ (R01248, EC 1.5.1.2). Catalysed by pyrroline-5-carboxylate reductase: BF9343_0458.
L-Proline <=> (S)-1-Pyrroline-5-carboxylate. L-Proline + NADP+ <=> (S)-1-Pyrroline-5-carboxylate + NADPH + H+ (R01251, EC 1.5.1.2). Catalysed by pyrroline-5-carboxylate reductase: BF9343_0458.
CDP-diacylglycerol <=> Phosphatidylserine. CDP-diacylglycerol + L-Serine <=> CMP + Phosphatidylserine (R01800, EC 2.7.8.8). Catalysed by CDP-diacylglycerol---serine O-phosphatidyltransferase: BF9343_0607.
Phosphatidylserine <=> Phosphatidylethanolamine. Phosphatidylserine <=> Phosphatidylethanolamine + CO2 (R02055, EC 4.1.1.65). Catalysed by phosphatidylserine decarboxylase: BF9343_0608.
Phosphatidate <=> CDP-diacylglycerol. CTP + Phosphatidate <=> Diphosphate + CDP-diacylglycerol (R01799, EC 2.7.7.41). Catalysed by phosphatidate cytidylyltransferase: BF9343_0667, BF9343_3301.
Phosphatidate <=> 1-Acyl-sn-glycerol 3-phosphate. Phosphatidate + CoA <=> 1-Acyl-sn-glycerol 3-phosphate + Acyl-CoA (R02241, EC 2.3.1.51). Catalysed by 1-acyl-sn-glycerol-3-phosphate acyltransferase: BF9343_2897.
1,2-Diacyl-sn-glycerol <=> Phosphatidate. ATP + 1,2-Diacyl-sn-glycerol <=> ADP + Phosphatidate (R02240, EC 2.7.1.107). Catalysed by diacylglycerol kinase (ATP): BF9343_2135.
ADP <=> ATP. ATP + NDP <=> ADP + Nucleoside triphosphate (R00331, EC 2.7.4.6). Catalysed by nucleoside-diphosphate kinase: BF9343_3632.
L-Glutamate 5-semialdehyde <=> L-Glutamyl 5-phosphate. L-Glutamate 5-semialdehyde + Orthophosphate + NADP+ <=> L-Glutamyl 5-phosphate + NADPH + H+ (R03313, EC 1.2.1.41). Catalysed by glutamate-5-semialdehyde dehydrogenase: proA (BF9343_0425).
N-Acetyl-L-glutamate 5-semialdehyde <=> N-Acetyl-L-glutamate 5-phosphate. N-Acetyl-L-glutamate 5-semialdehyde + Orthophosphate + NADP+ <=> N-Acetyl-L-glutamate 5-phosphate + NADPH + H+ (R03443, EC 1.2.1.38). Catalysed by N-acetyl-gamma-glutamyl-phosphate reductase: argC (BF9343_0460).
sn-Glycerol 3-phosphate <=> Glycerone phosphate. sn-Glycerol 3-phosphate + NAD+ <=> Glycerone phosphate + NADH + H+ (R00842, EC 1.1.1.94). Catalysed by glycerol-3-phosphate dehydrogenase (NAD(P)+): BF9343_3503.
sn-Glycerol 3-phosphate <=> Glycerone phosphate. sn-Glycerol 3-phosphate + NADP+ <=> Glycerone phosphate + NADPH + H+ (R00844, EC 1.1.1.94). Catalysed by glycerol-3-phosphate dehydrogenase (NAD(P)+): BF9343_3503.
D-Ribulose 5-phosphate <=> D-Xylulose 5-phosphate (R01529, EC 5.1.3.1). Catalysed by ribulose-phosphate 3-epimerase: BF9343_3573.
2-Polyprenyl-6-methoxy-1,4-benzoquinone <=> 2-Polyprenyl-3-methyl-6-methoxy-1,4-benzoquinone. 2-Polyprenyl-6-methoxy-1,4-benzoquinone + S-Adenosyl-L-methionine <=> 2-Polyprenyl-3-methyl-6-methoxy-1,4-benzoquinone + S-Adenosyl-L-homocysteine (R08774). Catalysed by demethylmenaquinone methyltransferase / 2-methoxy-6-polyprenyl-1,4-benzoquinol methylase: BF9343_0801.
D-Fructose 6-phosphate <=> D-Fructose 1,6-bisphosphate. ATP + D-Fructose 6-phosphate <=> ADP + D-Fructose 1,6-bisphosphate (R00756, EC 2.7.1.11). Catalysed by 6-phosphofructokinase 1: pfkA1 (BF9343_3444); ATP-dependent phosphofructokinase / diphosphate-dependent phosphofructokinase: pfkA2 (BF9343_0174).
D-Fructose 1,6-bisphosphate <=> Glycerone phosphate + D-Glyceraldehyde 3-phosphate (R01068, EC 4.1.2.13). Catalysed by fructose-bisphosphate aldolase, class II: fba (BF9343_3052); fructose-bisphosphate aldolase, class I: fbaB (BF9343_3004).
D-Glyceraldehyde 3-phosphate <=> Glycerone phosphate (R01015, EC 5.3.1.1). Catalysed by triosephosphate isomerase (TIM): tpiA (BF9343_3628).
D-Glyceraldehyde 3-phosphate <=> 3-Phospho-D-glyceroyl phosphate. D-Glyceraldehyde 3-phosphate + Orthophosphate + NAD+ <=> 3-Phospho-D-glyceroyl phosphate + NADH + H+ (R01061, EC 1.2.1.12). Catalysed by glyceraldehyde 3-phosphate dehydrogenase (phosphorylating): gap (BF9343_0847).
D-Glyceraldehyde 3-phosphate + D-Fructose 6-phosphate <=> D-Erythrose 4-phosphate + D-Xylulose 5-phosphate. D-Fructose 6-phosphate + D-Glyceraldehyde 3-phosphate <=> D-Erythrose 4-phosphate + D-Xylulose 5-phosphate (R01067, EC 2.2.1.1). Catalysed by transketolase: tktB (BF9343_1579).
D-Glyceraldehyde 3-phosphate + Sedoheptulose 7-phosphate <=> D-Xylulose 5-phosphate + D-Ribose 5-phosphate. Sedoheptulose 7-phosphate + D-Glyceraldehyde 3-phosphate <=> D-Ribose 5-phosphate + D-Xylulose 5-phosphate (R01641, EC 2.2.1.1). Catalysed by transketolase: tktB.
D-Ribose 5-phosphate <=> 5-Phospho-alpha-D-ribose 1-diphosphate. ATP + D-Ribose 5-phosphate <=> AMP + 5-Phospho-alpha-D-ribose 1-diphosphate (R01049, EC 2.7.6.1). Catalysed by ribose-phosphate pyrophosphokinase: prs (BF9343_2193).
D-Ribose 5-phosphate <=> D-Ribulose 5-phosphate (R01056, EC 5.3.1.6). Catalysed by ribose 5-phosphate isomerase A: BF9343_3383; ribose 5-phosphate isomerase B: rpiB (BF9343_1578).
D-Glyceraldehyde 3-phosphate + Sedoheptulose 7-phosphate <=> D-Erythrose 4-phosphate + D-Fructose 6-phosphate. Sedoheptulose 7-phosphate + D-Glyceraldehyde 3-phosphate <=> D-Erythrose 4-phosphate + D-Fructose 6-phosphate (R08575, EC 2.2.1.2). Catalysed by transaldolase: tal (BF9343_2996).
D-Fructose 6-phosphate <=> D-Fructose 1,6-bisphosphate. D-Fructose 1,6-bisphosphate + H2O <=> D-Fructose 6-phosphate + Orthophosphate (R00762, EC 3.1.3.11). Catalysed by fructose-1,6-bisphosphatase III: BF9343_1801.
D-Fructose 6-phosphate <=> D-Fructose 1,6-bisphosphate. Diphosphate + D-Fructose 6-phosphate <=> Orthophosphate + D-Fructose 1,6-bisphosphate (R00764, EC 2.7.1.90). Catalysed by diphosphate-dependent phosphofructokinase: BF9343_2852; ATP-dependent phosphofructokinase / diphosphate-dependent phosphofructokinase: pfkA2.
2-Oxoadipate <=> Glutaryl-CoA. 2-Oxoadipate + CoA + NAD+ <=> Glutaryl-CoA + CO2 + NADH + H+ (R01933, EC 1.2.1.-). Catalysed by dihydrolipoyl dehydrogenase: pdhD, lpd; 2-oxoglutarate dehydrogenase E2 component (dihydrolipoamide succinyltransferase): BF9343_1554.
Indole <=> L-Tryptophan. L-Serine + Indole <=> L-Tryptophan + H2O (R00674, EC 4.2.1.20). Catalysed by tryptophan synthase alpha chain: trpA; tryptophan synthase beta chain: trpB; tryptophan synthase beta chain: trpB.
meso-2,6-Diaminoheptanedioate <=> L-2-Amino-6-oxoheptanedioate. meso-2,6-Diaminoheptanedioate + NADP+ + H2O <=> L-2-Amino-6-oxoheptanedioate + Ammonia + NADPH + H+ (R02755, EC 1.4.1.16). Catalysed by diaminopimelate dehydrogenase: BF9343_3390.
L-Arginine <=> Agmatine. L-Arginine <=> Agmatine + CO2 (R00566, EC 4.1.1.19). Catalysed by arginine decarboxylase: BF9343_0194.
Agmatine <=> N1-[(S)-3-amino-3-carboxypropyl]agmatine. N1-[(S)-3-amino-3-carboxypropyl]agmatine + NADP+ + H2O <=> Agmatine + L-Aspartate 4-semialdehyde + NADPH + H+ (R13291, EC 1.5.1.55). Catalysed by carboxyaminopropylagmatine dehydrogenase: BF9343_1123.
Propanoyl-CoA <=> (S)-Methylmalonyl-CoA. ATP + Propanoyl-CoA + HCO3- <=> ADP + Orthophosphate + (S)-Methylmalonyl-CoA (R01859, EC 6.4.1.3). Catalysed by propionyl-CoA carboxylase beta subunit: BF9343_1543, BF9343_3252.
Isocitrate <=> Oxalosuccinate. Isocitrate + NADP+ <=> Oxalosuccinate + NADPH + H+ (R01899, EC 1.1.1.42). Catalysed by isocitrate dehydrogenase: icd (BF9343_3449).
Oxalosuccinate <=> 2-Oxoglutarate. Oxalosuccinate <=> 2-Oxoglutarate + CO2 (R00268, EC 1.1.1.42). Catalysed by isocitrate dehydrogenase: icd.
(S)-Malate <=> Fumarate. (S)-Malate <=> Fumarate + H2O (R01082, EC 4.2.1.2). Catalysed by fumarate hydratase, class I: fumB (BF9343_0574).
D-Glucose 1-phosphate <=> alpha-D-Glucose 6-phosphate (R00959, EC 5.4.2.2). Catalysed by phosphoglucomutase: BF9343_1340.
alpha-D-Glucose 6-phosphate <=> beta-D-Glucose 6-phosphate (R02739, EC 5.3.1.9). Catalysed by glucose-6-phosphate isomerase: pgiA (BF9343_3504).
beta-D-Glucose 6-phosphate <=> D-Glucono-1,5-lactone 6-phosphate. beta-D-Glucose 6-phosphate + NADP+ <=> D-Glucono-1,5-lactone 6-phosphate + NADPH + H+ (R02736, EC 1.1.1.363, 1.1.1.49). Catalysed by glucose-6-phosphate 1-dehydrogenase: zwf (BF9343_1837).
D-Glucono-1,5-lactone 6-phosphate <=> 6-Phospho-D-gluconate. D-Glucono-1,5-lactone 6-phosphate + H2O <=> 6-Phospho-D-gluconate (R02035, EC 3.1.1.31). Catalysed by 6-phosphogluconolactonase: pgl (BF9343_1838); 6-phosphogluconolactonase: BF9343_0994.
6-Phospho-D-gluconate <=> D-Ribulose 5-phosphate. 6-Phospho-D-gluconate + NADP+ <=> D-Ribulose 5-phosphate + CO2 + NADPH + H+ (R01528, EC 1.1.1.44). Catalysed by 6-phosphogluconate dehydrogenase: gnd (BF9343_1836).
6-Phospho-D-gluconate <=> D-Ribulose 5-phosphate. 6-Phospho-D-gluconate + NAD+ <=> D-Ribulose 5-phosphate + CO2 + NADH + H+ (R10221, EC 1.1.1.343). Catalysed by 6-phosphogluconate dehydrogenase: gnd.
beta-D-Glucose 6-phosphate <=> D-Glucono-1,5-lactone 6-phosphate. beta-D-Glucose 6-phosphate + NAD+ <=> D-Glucono-1,5-lactone 6-phosphate + NADH + H+ (R10907, EC 1.1.1.363). Catalysed by glucose-6-phosphate 1-dehydrogenase: zwf.
alpha-D-Glucose 6-phosphate <=> beta-D-Fructose 6-phosphate (R02740, EC 5.3.1.9). Catalysed by glucose-6-phosphate isomerase: pgiA.
alpha-D-Glucose 6-phosphate <=> D-Fructose 6-phosphate (R13199, EC 5.3.1.9). Catalysed by glucose-6-phosphate isomerase: pgiA.
D-Glucose 1-phosphate <=> D-Glucose 6-phosphate (R08639, EC 5.4.2.2). Catalysed by phosphoglucomutase: BF9343_1340.
D-Glucose 6-phosphate <=> D-Glucose. ATP + D-Glucose <=> ADP + D-Glucose 6-phosphate (R00299, EC 2.7.1.1, 2.7.1.2). Catalysed by hexokinase: BF9343_2471; glucokinase: BF9343_0488.
D-Glucose 6-phosphate <=> D-Fructose 6-phosphate (R00771, EC 5.3.1.9). Catalysed by glucose-6-phosphate isomerase: pgiA.
1D-myo-Inositol 3-phosphate <=> myo-Inositol. 1D-myo-Inositol 3-phosphate + H2O <=> myo-Inositol + Orthophosphate (R01187, EC 3.1.3.25). Catalysed by myo-inositol-1(or 4)-monophosphatase: suhB (BF9343_4079).
Starch <=> D-Glucose 1-phosphate. Starch + Orthophosphate <=> Amylose + D-Glucose 1-phosphate (R02111, EC 2.4.1.1). Catalysed by glycogen phosphorylase: BF9343_2656; 4-alpha-glucanotransferase: BF9343_3520; pullulanase: BF9343_3014.
Starch <=> Maltose + Dextrin. Starch <=> Dextrin + Maltose (R02112, EC 3.2.1.1). Catalysed by alpha-amylase: BF9343_2962; alpha-amylase: BF9343_0882.
Maltodextrin <=> Maltose. Maltodextrin + H2O <=> Maltose (R11262, EC 3.2.1.1). Catalysed by alpha-amylase: BF9343_2962; alpha-amylase: BF9343_0882.
L-Homoserine <=> O-Succinyl-L-homoserine. Succinyl-CoA + L-Homoserine <=> CoA + O-Succinyl-L-homoserine (R01777, EC 2.3.1.46). Catalysed by homoserine O-succinyltransferase/O-acetyltransferase: metA (BF9343_0524).
Succinate <=> Succinyl-CoA. ATP + Succinate + CoA <=> ADP + Orthophosphate + Succinyl-CoA (R00405, EC 6.2.1.5). Catalysed by succinyl-CoA synthetase alpha subunit: sucD (BF9343_2267); succinyl-CoA synthetase beta subunit: sucC (BF9343_2268).
Succinate <=> Fumarate. Quinone + Succinate <=> Hydroquinone + Fumarate (R02164, EC 1.3.5.1). Catalysed by succinate dehydrogenase flavoprotein subunit: BF9343_4225; succinate dehydrogenase iron-sulfur subunit: BF9343_4226; succinate dehydrogenase cytochrome b subunit: BF9343_4224.
L-Threonine <=> Glycine. L-Threonine <=> Glycine + Acetaldehyde (R00751, EC 4.1.2.48). Catalysed by threonine aldolase: BF9343_3126.
Penicillin <=> Penicilloic acid. Penicillin + H2O <=> Penicilloic acid (R06363, EC 3.5.2.6). Catalysed by beta-lactamase class A: cepA (BF9343_1140).
Aminofructose 6-phosphate <=> Iminoerythrose 4-phosphate. Aminofructose 6-phosphate + D-Ribose 5-phosphate <=> Iminoerythrose 4-phosphate + Sedoheptulose 7-phosphate (R06590, EC 2.2.1.1). Catalysed by transketolase: tktB.
AMP <=> ADP. ATP + AMP <=> 2 ADP (R00127, EC 2.7.4.3). Catalysed by adenylate kinase: BF9343_0988.
IMP <=> 1-(5'-Phosphoribosyl)-5-formamido-4-imidazolecarboxamide. IMP + H2O <=> 1-(5'-Phosphoribosyl)-5-formamido-4-imidazolecarboxamide (R01127, EC 3.5.4.10). Catalysed by phosphoribosylaminoimidazolecarboxamide formyltransferase / IMP cyclohydrolase: BF9343_2604, purH (BF9343_3813).
IMP <=> Xanthosine 5'-phosphate. IMP + NAD+ + H2O <=> Xanthosine 5'-phosphate + NADH + H+ (R01130, EC 1.1.1.205). Catalysed by IMP dehydrogenase: impDH (BF9343_3255), guaB (BF9343_3787).
Xanthosine 5'-phosphate <=> Xanthine. Xanthosine 5'-phosphate + Diphosphate <=> Xanthine + 5-Phospho-alpha-D-ribose 1-diphosphate (R02142, EC 2.4.2.22, 2.4.2.8). Catalysed by hypoxanthine phosphoribosyltransferase: BF9343_0987; xanthine phosphoribosyltransferase: BF9343_1618.
Xanthosine 5'-phosphate <=> Xanthosine. Xanthosine 5'-phosphate + H2O <=> Xanthosine + Orthophosphate (R02719, EC 3.1.3.5). Catalysed by 5'-nucleotidase: BF9343_0491; 5'/3'-nucleotidase: surE (BF9343_0664).
Xanthosine <=> Xanthine. Xanthosine + Orthophosphate <=> Xanthine + alpha-D-Ribose 1-phosphate (R02297, EC 2.4.2.1). Catalysed by purine-nucleoside phosphorylase: punA (BF9343_3189).
L-Asparagine <=> L-Aspartate. ATP + L-Aspartate + Ammonia <=> AMP + Diphosphate + L-Asparagine (R00483, EC 6.3.1.1). Catalysed by aspartate--ammonia ligase: asnA (BF9343_3507).
L-Asparagine <=> L-Aspartate. L-Asparagine + H2O <=> L-Aspartate + Ammonia (R00485, EC 3.5.1.1). Catalysed by L-asparaginase: BF9343_0532, ansA (BF9343_2596), ansB (BF9343_3933).
Sulfate <=> Adenylyl sulfate. ATP + Sulfate <=> Diphosphate + Adenylyl sulfate (R00529, EC 2.7.7.4). Catalysed by sulfate adenylyltransferase subunit 1: cysN (BF9343_1596); sulfate adenylyltransferase subunit 2: cysD (BF9343_1595).
L-Asparagine <=> L-Aspartate. ATP + L-Aspartate + L-Glutamine + H2O <=> AMP + Diphosphate + L-Asparagine + L-Glutamate (R00578, EC 6.3.5.4). Catalysed by asparagine synthase (glutamine-hydrolysing): asnB (BF9343_2579).
N-Acetylornithine <=> L-Ornithine. N-Acetylornithine + H2O <=> Acetate + L-Ornithine (R00669, EC 3.5.1.16). Catalysed by acetylornithine deacetylase: BF9343_0311.
5-Phosphoribosylamine <=> 5-Phospho-alpha-D-ribose 1-diphosphate. 5-Phosphoribosylamine + Diphosphate + L-Glutamate <=> L-Glutamine + 5-Phospho-alpha-D-ribose 1-diphosphate + H2O (R01072, EC 2.4.2.14). Catalysed by amidophosphoribosyltransferase: purF (BF9343_1224), BF9343_2577.
L-Leucine <=> 4-Methyl-2-oxopentanoate. L-Leucine + 2-Oxoglutarate <=> 4-Methyl-2-oxopentanoate + L-Glutamate (R01090, EC 2.6.1.42). Catalysed by branched-chain amino acid aminotransferase: BF9343_3671.
alpha-D-Glucose <=> beta-D-Glucose (R01602, EC 5.1.3.3). Catalysed by aldose 1-epimerase: BF9343_0294, BF9343_1582, BF9343_4075.
beta-D-Glucose <=> beta-D-Glucose 6-phosphate. ATP + beta-D-Glucose <=> ADP + beta-D-Glucose 6-phosphate (R01600, EC 2.7.1.1, 2.7.1.2). Catalysed by hexokinase: BF9343_2471; glucokinase: BF9343_0488.
alpha-D-Glucose <=> alpha-D-Glucose 6-phosphate. ATP + alpha-D-Glucose <=> ADP + alpha-D-Glucose 6-phosphate (R01786, EC 2.7.1.1, 2.7.1.2). Catalysed by hexokinase: BF9343_2471; glucokinase: BF9343_0488.
N-Acetylornithine <=> N-Acetyl-L-glutamate 5-semialdehyde. N-Acetylornithine + 2-Oxoglutarate <=> N-Acetyl-L-glutamate 5-semialdehyde + L-Glutamate (R02283, EC 2.6.1.11). Catalysed by acetylornithine/N-succinyldiaminopimelate aminotransferase: argD (BF9343_0459), BF9343_3755.
Prunasin <=> Mandelonitrile. Prunasin + H2O <=> Mandelonitrile + D-Glucose (R02558, EC 3.2.1.21). Catalysed by beta-glucosidase: BF9343_0274, BF9343_0331, BF9343_0723, BF9343_0731, BF9343_0822, BF9343_2813, BF9343_2818, bglX.
Prunasin <=> Amygdalin. Prunasin + D-Glucose <=> Amygdalin + H2O (R02985, EC 3.2.1.21). Catalysed by beta-glucosidase: BF9343_0274, BF9343_0331, BF9343_0723, BF9343_0731, BF9343_0822, BF9343_2813, BF9343_2818, bglX.
5-Phosphoribosylamine <=> 5'-Phosphoribosylglycinamide. ATP + 5-Phosphoribosylamine + Glycine <=> ADP + Orthophosphate + 5'-Phosphoribosylglycinamide (R04144, EC 6.3.4.13). Catalysed by phosphoribosylamine---glycine ligase: purD (BF9343_0095).
5'-Phosphoribosylglycinamide <=> 5'-Phosphoribosyl-N-formylglycinamide. 10-Formyltetrahydrofolate + 5'-Phosphoribosylglycinamide <=> Tetrahydrofolate + 5'-Phosphoribosyl-N-formylglycinamide (R04325, EC 2.1.2.2). Catalysed by phosphoribosylglycinamide formyltransferase 1: purN (BF9343_0178).
5'-Phosphoribosyl-N-formylglycinamide <=> 2-(Formamido)-N1-(5'-phosphoribosyl)acetamidine. ATP + 5'-Phosphoribosyl-N-formylglycinamide + L-Glutamine + H2O <=> ADP + Orthophosphate + 2-(Formamido)-N1-(5'-phosphoribosyl)acetamidine + L-Glutamate (R04463, EC 6.3.5.3). Catalysed by phosphoribosylformylglycinamidine synthase: BF9343_3068.
2-(Formamido)-N1-(5'-phosphoribosyl)acetamidine <=> Aminoimidazole ribotide. ATP + 2-(Formamido)-N1-(5'-phosphoribosyl)acetamidine <=> ADP + Orthophosphate + Aminoimidazole ribotide (R04208, EC 6.3.3.1). Catalysed by phosphoribosylformylglycinamidine cyclo-ligase: BF9343_0795.
5-Carboxyamino-1-(5-phospho-D-ribosyl)imidazole <=> 1-(5-Phospho-D-ribosyl)-5-amino-4-imidazolecarboxylate (R07405, EC 5.4.99.18). Catalysed by 5-(carboxyamino)imidazole ribonucleotide mutase: purE (BF9343_4055).
1-(5-Phospho-D-ribosyl)-5-amino-4-imidazolecarboxylate <=> 1-(5'-Phosphoribosyl)-5-amino-4-(N-succinocarboxamide)-imidazole. ATP + 1-(5-Phospho-D-ribosyl)-5-amino-4-imidazolecarboxylate + L-Aspartate <=> ADP + Orthophosphate + 1-(5'-Phosphoribosyl)-5-amino-4-(N-succinocarboxamide)-imidazole (R04591, EC 6.3.2.6). Catalysed by phosphoribosylaminoimidazole-succinocarboxamide synthase: BF9343_0802.
1-(5'-Phosphoribosyl)-5-amino-4-(N-succinocarboxamide)-imidazole <=> 1-(5'-Phosphoribosyl)-5-amino-4-imidazolecarboxamide. 1-(5'-Phosphoribosyl)-5-amino-4-(N-succinocarboxamide)-imidazole <=> Fumarate + 1-(5'-Phosphoribosyl)-5-amino-4-imidazolecarboxamide (R04559, EC 4.3.2.2). Catalysed by adenylosuccinate lyase: purB (BF9343_3691).
1-(5'-Phosphoribosyl)-5-amino-4-imidazolecarboxamide <=> 1-(5'-Phosphoribosyl)-5-formamido-4-imidazolecarboxamide. 10-Formyltetrahydrofolate + 1-(5'-Phosphoribosyl)-5-amino-4-imidazolecarboxamide <=> Tetrahydrofolate + 1-(5'-Phosphoribosyl)-5-formamido-4-imidazolecarboxamide (R04560, EC 2.1.2.3). Catalysed by phosphoribosylaminoimidazolecarboxamide formyltransferase / IMP cyclohydrolase: BF9343_2604, purH.
5'-Phosphoribosylglycinamide <=> 5'-Phosphoribosyl-N-formylglycinamide. Formate + ATP + 5'-Phosphoribosylglycinamide <=> ADP + Orthophosphate + 5'-Phosphoribosyl-N-formylglycinamide (R06974, EC 6.3.1.21). Catalysed by phosphoribosylglycinamide formyltransferase 2: purT (BF9343_2139).
2-Octaprenyl-6-methoxy-1,4-benzoquinone <=> 2-Octaprenyl-3-methyl-6-methoxy-1,4-benzoquinone. 2-Octaprenyl-6-methoxy-1,4-benzoquinone + S-Adenosyl-L-methionine <=> 2-Octaprenyl-3-methyl-6-methoxy-1,4-benzoquinone + S-Adenosyl-L-homocysteine (R04990). Catalysed by demethylmenaquinone methyltransferase / 2-methoxy-6-polyprenyl-1,4-benzoquinol methylase: BF9343_0801.
D-Fructose <=> D-Fructose 6-phosphate. ATP + D-Fructose <=> ADP + D-Fructose 6-phosphate (R00760, EC 2.7.1.1, 2.7.1.4). Catalysed by hexokinase: BF9343_2471; fructokinase: frk (BF9343_0135), BF9343_3089.
Sucrose <=> D-Fructose. Sucrose + H2O <=> D-Fructose + D-Glucose (R00801, EC 3.2.1.20). Catalysed by alpha-glucosidase: BF9343_1267, BF9343_3216, BF9343_3662.
(S)-3-Methyl-2-oxopentanoic acid + Enzyme N6-(lipoyl)lysine <=> [Dihydrolipoyllysine-residue (2-methylpropanoyl)transferase] S-(2-methylbutanoyl)dihydrolipoyllysine + CO2 (R04225, EC 1.2.4.4). Catalysed by 2-oxoisovalerate dehydrogenase E1 component: BF9343_1555.
Enzyme N6-(dihydrolipoyl)lysine + NAD+ <=> Enzyme N6-(lipoyl)lysine + NADH + H+ (R07618, EC 1.8.1.4). Catalysed by dihydrolipoyl dehydrogenase: pdhD, lpd.

Other genes on the map:
ppdK (BF9343_2486): pyruvate,phosphate dikinase [K01006; EC 2.7.9.1]
BF9343_2384: putative hydrolase [K12251; EC 3.5.1.53]

This pathway is Biosynthesis of secondary metabolites - Bacteroides fragilis NCTC 9343.
KEGG pathway bfs01110

Modules complete in this genome:
Lysine biosynthesis, DAP aminotransferase pathway, aspartate => lysine (M00527)
Valine/isoleucine biosynthesis, pyruvate => valine / 2-oxobutanoate => isoleucine (M00019)
Cysteine biosynthesis, serine => cysteine (M00021)
Tryptophan biosynthesis, chorismate => tryptophan (M00023)
Histidine biosynthesis, PRPP => histidine (M00026)
Pantothenate biosynthesis, valine/L-aspartate => pantothenate (M00119)
Leucine biosynthesis, 2-oxoisovalerate => 2-oxoisocaproate (M00432)
dTDP-L-Rha biosynthesis, Glc-1P => dTDP-L-Rha (M00793)
